# Fluorobenzoate degradation - Klebsiella pneumoniae subsp. pneumoniae KPNIH29
KEGG pathway kpv00364
Organism: Klebsiella pneumoniae subsp. pneumoniae KPNIH29 (Prokaryotes > Bacteria > Enterobacteria > Klebsiella)
Derived from the reference map by orthology, which does not show that the pathway is active here.
Only part of this genome's gene assignments is listed here.
Class: Metabolism > Xenobiotics biodegradation and metabolism

[Reactions]
2-Fluorobenzoate => 2-Fluorocyclohexadiene-cis,cis-1,2-diol-1-carboxylate. 2-Fluorobenzoate + NADH + H+ + Oxygen <=> 2-Fluorocyclohexadiene-cis,cis-1,2-diol-1-carboxylate + NAD+ (R08100, EC 1.14.12.10). Catalysed by benzoate/toluate 1,2-dioxygenase subunit alpha: KPNIH29_14255; benzoate/toluate 1,2-dioxygenase subunit beta: KPNIH29_14250; benzoate/toluate 1,2-dioxygenase reductase component: KPNIH29_14245.
2-Fluorobenzoate => 6-Fluorocyclohexadiene-cis,cis-1,2-diol-1-carboxylate. 2-Fluorobenzoate + NADH + H+ + Oxygen <=> 6-Fluorocyclohexadiene-cis,cis-1,2-diol-1-carboxylate + NAD+ (R08101, EC 1.14.12.10). Catalysed by benzoate/toluate 1,2-dioxygenase subunit alpha: KPNIH29_14255; benzoate/toluate 1,2-dioxygenase subunit beta: KPNIH29_14250; benzoate/toluate 1,2-dioxygenase reductase component: KPNIH29_14245.
3-Fluorocatechol => 2-Fluoro-cis,cis-muconate. 3-Fluorocatechol + Oxygen <=> 2-Fluoro-cis,cis-muconate (R08114, EC 1.13.11.1). Catalysed by catechol 1,2-dioxygenase: KPNIH29_14260.
5-Fluoromuconolactone => 2-Maleylacetate. 5-Fluoromuconolactone + H2O <=> 2-Maleylacetate + Hydrofluoric acid (R08120, EC 3.1.1.45). Catalysed by carboxymethylenebutenolidase: KPNIH29_00900.
4-Fluorocatechol => 3-Fluoro-cis,cis-muconate. 4-Fluorocatechol + Oxygen <=> 3-Fluoro-cis,cis-muconate (R08115, EC 1.13.11.1). Catalysed by catechol 1,2-dioxygenase: KPNIH29_14260.
3-Fluoro-cis,cis-muconate <=> 4-Fluoromuconolactone (R08116, EC 5.5.1.1). Catalysed by muconate cycloisomerase: KPNIH29_14270.
4-Fluoromuconolactone => 2-Maleylacetate. 4-Fluoromuconolactone + H2O <=> 2-Maleylacetate + Hydrofluoric acid (R08121, EC 3.1.1.45). Catalysed by carboxymethylenebutenolidase: KPNIH29_00900.
3-Fluorobenzoate => 3-Fluorocyclohexadiene-cis,cis-1,2-diol-1-carboxylate. 3-Fluorobenzoate + NADH + Oxygen + H+ <=> 3-Fluorocyclohexadiene-cis,cis-1,2-diol-1-carboxylate + NAD+ (R08108, EC 1.14.12.10). Catalysed by benzoate/toluate 1,2-dioxygenase subunit alpha: KPNIH29_14255; benzoate/toluate 1,2-dioxygenase subunit beta: KPNIH29_14250; benzoate/toluate 1,2-dioxygenase reductase component: KPNIH29_14245.
3-Fluorocyclohexadiene-cis,cis-1,2-diol-1-carboxylate => 3-Fluorocatechol. 3-Fluorocyclohexadiene-cis,cis-1,2-diol-1-carboxylate + NAD+ <=> 3-Fluorocatechol + NADH + CO2 + H+ (R08111, EC 1.3.1.25). Catalysed by dihydroxycyclohexadiene carboxylate dehydrogenase: benD (KPNIH29_14240).
3-Fluorobenzoate => 5-Fluorocyclohexadiene-cis,cis-1,2-diol-1-carboxylate. 3-Fluorobenzoate + NADH + H+ + Oxygen <=> 5-Fluorocyclohexadiene-cis,cis-1,2-diol-1-carboxylate + NAD+ (R08109, EC 1.14.12.10). Catalysed by benzoate/toluate 1,2-dioxygenase subunit alpha: KPNIH29_14255; benzoate/toluate 1,2-dioxygenase subunit beta: KPNIH29_14250; benzoate/toluate 1,2-dioxygenase reductase component: KPNIH29_14245.
5-Fluorocyclohexadiene-cis,cis-1,2-diol-1-carboxylate => 4-Fluorocatechol. 5-Fluorocyclohexadiene-cis,cis-1,2-diol-1-carboxylate + NAD+ <=> 4-Fluorocatechol + NADH + CO2 + H+ (R08112, EC 1.3.1.25). Catalysed by dihydroxycyclohexadiene carboxylate dehydrogenase: benD.
4-Fluorobenzoate => 4-Fluorocyclohexadiene-cis,cis-1,2-diol-1-carboxylate. 4-Fluorobenzoate + NADH + H+ + Oxygen <=> 4-Fluorocyclohexadiene-cis,cis-1,2-diol-1-carboxylate + NAD+ (R08110, EC 1.14.12.10). Catalysed by benzoate/toluate 1,2-dioxygenase subunit alpha: KPNIH29_14255; benzoate/toluate 1,2-dioxygenase subunit beta: KPNIH29_14250; benzoate/toluate 1,2-dioxygenase reductase component: KPNIH29_14245.
4-Fluorocyclohexadiene-cis,cis-1,2-diol-1-carboxylate => 4-Fluorocatechol. 4-Fluorocyclohexadiene-cis,cis-1,2-diol-1-carboxylate + NAD+ <=> 4-Fluorocatechol + NADH + CO2 + H+ (R08113, EC 1.3.1.25). Catalysed by dihydroxycyclohexadiene carboxylate dehydrogenase: benD.
